One subsystem of Generated from BioCyc Pathway/Genome Database (streppneumo/isp), a genome-scale metabolic model of an organism or community that the file does not name: 3 reactions.
The model file names no subsystems; reactions are grouped by the subsystem or pathway that their identifiers have in BiGG, VMH, KEGG or MetaCyc, so a group may be only a fragment of its pathway.

- CTP: C9H12N3O14P3 + a reduced flavodoxin: C17H21N4O9P → dCTP: C9H12N3O13P3 + an oxidized flavodoxin: C17H19N4O9P + H2O: H2O in the CCO-CYTOSOL. RXN0-723, no gene assigned.
- H2O: H2O + dCTP: C9H12N3O13P3 → ammonia: H3N + dUTP: C9H11N2O14P3 in the CCO-CYTOSOL. dCTP aminohydrolase, no gene assigned.
- UTP: C9H11N2O15P3 + a reduced flavodoxin: C17H21N4O9P → dUTP: C9H11N2O14P3 + an oxidized flavodoxin: C17H19N4O9P + H2O: H2O in the CCO-CYTOSOL. RXN0-724, no gene assigned.

Subsystem: pyrimidine deoxyribonucleotides de novo biosynthesis II